Model Exported from COBRA Toolbox (emilpaulitz/PCM): Propanoate metabolism
Organism: Arabidopsis thaliana
3 reactions and 4 genes.

1. ATP:propanoate adenylyltransferase (R01354), EC 6.2.1.1
   Adenosine 5-triphosphate + 2 H+, proton + Propanoate ⇌ Diphosphate, Pyrophosphate + Propionyladenylate  (chloroplast)
   Genes: LOC110918791 or lcl_NC_035449.2_prot_XP_022025499.1_2262

2. Propionyladenylate:CoA propionyltransferase (R00926), EC 6.2.1.1
   Coenzyme A + 2 H+, proton + Propionyladenylate ⇌ Adenosine 5-monophosphate + Propanoyl-CoA  (chloroplast)
   Genes: LOC110918791 or lcl_NC_035449.2_prot_XP_022025499.1_2262

3. malonyl-CoA carboxy-lyase (acetyl-CoA-forming) (R00233), EC 4.1.1.9
   H+, proton + [FA0705] CoA 3:1;O2 [Malonyl-Coenzyme A] → CO2, carbon dioxide + [FA0705] CoA 2:0 [Acetyl coenzyme A]  (chloroplast)
   Genes: Potri.004G005500 or Potri.011G010400
   Note: Evidence and GPR from Uniprot or BRENDA